Vitamins and Cofactor Biosynthesis in an organism or community that the file does not name
Subsystem of JX_bin_33_pep (JianfengLiu1/Biohydrogen_GEMs_iMeta), a genome-scale metabolic model of an organism or community that the file does not name. It holds 5 reactions and 1 gene.
The model file names no subsystems; reactions are grouped by the subsystem or pathway that their identifiers have in BiGG, VMH, KEGG or MetaCyc, so a group may be only a fragment of its pathway.

1. Acyl Carrier Protein Synthase, EC 3.6.1.-
   CoA + H2O => 2 H+ + Pantetheine 4'-phosphate + Adenosine 3',5'-bisphosphate  (cytosol)
   KEGG R10747; MetaNetX MNXR95402

2. Hydroxymethylpyrimidine kinase (CTP)
   4-Amino-5-hydroxymethyl-2-methylpyrimidine + CTP => 4-Amino-2-methyl-5-phosphomethylpyrimidine + CDP + H+  (cytosol)
   Genes: JX_bin_33_GM000258
   MetaNetX MNXR143165

3. Hydroxymethylpyrimidine kinase (UTP)
   4-Amino-5-hydroxymethyl-2-methylpyrimidine + UTP => 4-Amino-2-methyl-5-phosphomethylpyrimidine + H+ + UDP  (cytosol)
   Genes: JX_bin_33_GM000258
   MetaNetX MNXR143166

4. Hydroxymethylpyrimidine kinase (GTP)
   4-Amino-5-hydroxymethyl-2-methylpyrimidine + GTP => 4-Amino-2-methyl-5-phosphomethylpyrimidine + GDP + H+  (cytosol)
   Genes: JX_bin_33_GM000258
   MetaNetX MNXR143167

5. Phosphopantothenate-cysteine ligase, EC 6.3.2.5
   D-4'-Phosphopantothenate + CTP + L-Cysteine => N-((R)-4-Phosphopantothenoyl)-L-cysteine + CDP + H+ + Phosphate  (cytosol)